One subsystem of Streptococcus_criceti_MAG_02_testmultiplegenomes (TheMEMOLab/SalmonMicrobialGenomeAtlas_SMGA), a genome-scale metabolic model of Streptococcus criceti: 10 reactions and 3 genes.
The model file names no subsystems; reactions are grouped by the subsystem or pathway that their identifiers have in BiGG, VMH, KEGG or MetaCyc, so a group may be only a fragment of its pathway.

- H+ + NADPH + 1-deoxy-D-xylulose 5-phosphate → NADP+ + 2-C-methyl-D-erythritol 4-phosphate in the cytosol. 1 Deoxy D xylulose 5 phosphate isomeroreductase (EC 1.1.1.267), encoded by unknown gene.
- CTP + 2-C-methyl-D-erythritol 4-phosphate → Diphosphate + 4-(cytidine 5'-diphospho)-2-C-methyl-D-erythritol in the cytosol. CTP 2 C Methyl D erythritol 4 phosphate cytidylyltransferase (EC 2.7.7.60), encoded by unknown gene.
- ATP + 4-(cytidine 5'-diphospho)-2-C-methyl-D-erythritol → H+ + ADP + 2-phospho-4-(cytidine 5'-diphospho)-2-C-methyl-D-erythritol in the cytosol. ATP 4 Cytidine 5 diphospho 2 C methyl D erythritol 2 phosphotransferase (EC 2.7.1.148), encoded by unknown gene.
- 2-phospho-4-(cytidine 5'-diphospho)-2-C-methyl-D-erythritol ⇌ CMP + 2-C-methyl-D-erythritol 2,4-cyclodiphosphate in the cytosol. 2 Phospho 4 cytidine 5 diphospho 2 C methyl D erythritol CMP lyase cyclizing (EC 4.6.1.12), encoded by Streptococcus_criceti_MAG_02__testmultiplegenomes.RAST.CDS.1458.
- H+ + NADPH + 1-hydroxy-2-methyl-2-(E)-butenyl 4-diphosphate → H2O + NADP+ + Isopentenyl diphosphate in the cytosol. isopentenyl diphosphate NADP plus oxidoreductase (EC 1.17.1.2), encoded by Streptococcus_criceti_MAG_02__testmultiplegenomes.RAST.CDS.2644.
- Dimethylallyl diphosphate + Isopentenyl diphosphate → H+ + Diphosphate + Geranyl diphosphate in the cytosol. GPPSYN RXN (EC 2.5.1.1), encoded by unknown gene.
- Isopentenyl diphosphate + Geranyl diphosphate → H+ + Diphosphate + Farnesyl diphosphate in the cytosol. Geranyl diphosphate isopentenyl diphosphate geranyltrans transferase (EC 2.5.1.10), encoded by Streptococcus_criceti_MAG_02__testmultiplegenomes.RAST.CDS.438.
- 4 Isopentenyl diphosphate + Farnesyl diphosphate → 4 H+ + 4 Diphosphate + All-trans-Heptaprenyl diphosphate in the cytosol. 2E 6E farnesyl diphosphate isopentenyl diphosphate farnesyltranstransferase adding 4 isopentenyl units (EC 2.5.1.30), encoded by unknown gene.
- 7 Isopentenyl diphosphate + Trans,trans,cis-Geranylgeranyl diphosphate → 7 H+ + 7 Diphosphate + Undecaprenyl diphosphate in the cytosol. 2E 6E farnesyl diphosphate isopentenyl diphosphate cistransferase adding 8 isopentenyl units (EC 2.5.1.31), encoded by unknown gene.
- H+ + NADH + 1-hydroxy-2-methyl-2-(E)-butenyl 4-diphosphate → H2O + NAD+ + Dimethylallyl diphosphate in the cytosol. R08210 (EC 1.17.1.2), encoded by Streptococcus_criceti_MAG_02__testmultiplegenomes.RAST.CDS.2644.

Subsystem: Terpenoid backbone biosynthesis